AGORA2 Campylobacter coli LMG 23341: Arginine and proline metabolism
Organism: Campylobacter coli LMG 23341
28 reactions and 32 genes.

reaction | equation | compartment | EC | gene rule | PMID
1P4H2CBXLAH: 1-Pyrroline-4-hydroxy-2-carboxylate aminohydrolase (decyclizing) | 1-Pyrroline-4-hydroxy-2-carboxylate + Water + proton <=> 2,5-Dioxopentanoate + Ammonium | cytosol | 3.5.4.22 | CCO77_RS00735 | -
5DOAN: 5-deoxyadenosine nuclosidase | 5-Deoxyadenosine + Water => 5-deoxyribose + Adenine | cytosol | - | - | -
ACGK: acetylglutamate kinase | N-acetyl-L-glutamate(2-) + ATP => N-acetyl-L-gamma-glutamyl phosphate(3-) + ADP | cytosol | 2.7.2.8 | 887304.3.322_2.peg | -
ACOCT: N-acetylornithine carbamoyltransferase | N(2)-acetyl-L-ornithine + Carbamoyl phosphate => N-Acetyl-L-citrulline + hydrogenphosphate | cytosol | 2.1.3.9 | WP_002799546.1 or CCO77_RS06695 | -
ACOTA: acetylornithine transaminase | N(2)-acetyl-L-ornithine + 2-Oxoglutarate <=> 2-acetamido-5-oxopentanoate + L-glutamate | cytosol | 2.6.1.11 | 887304.3.323_7.peg | -
GLU5K: glutamate 5-kinase | ATP + L-glutamate => ADP + L-Glutamate 5-phosphate | cytosol | 2.7.2.11 | 887304.3.1486.peg | -
G5SDr: Glutamate-5-semialdehyde dehydrogenase, reversible | L-Glutamate 5-phosphate + proton + Nicotinamide adenine dinucleotide phosphate - reduced <=> L-Glutamate 5-semialdehyde + Nicotinamide adenine dinucleotide phosphate + hydrogenphosphate | cytosol | 1.2.1.41 | 887304.3.1270.peg | -
ADMDC: Adenosylmethionine Decarboxylase | S-Adenosyl-L-methionine + proton => S-Adenosylmethioninamine + Carbon dioxide | cytosol | 4.1.1.50 | - | -
ALPHNH: allophanate hydrolase | Allophanate + Water + 3 proton => 2 Carbon dioxide + 2 Ammonium | cytosol | 3.5.1.54 | (WP_002831366.1 or FOC43_RS08495) or (CCO77_RS05420 and CCO77_RS05425) | -
AMID: amidase | 4-Guanidinobutanamide + Water => 4-Guanidinobutanoate + Ammonium | cytosol | 3.5.1.4 | CCO77_RS04510 or CCO77_RS02525 | -
ARGAMDTR: L-Arginine:glycine amidinotransferase | 4-Aminobutanoate + L-arginine <=> 4-Guanidinobutanoate + Ornithine | cytosol | - | CCO77_RS07655 or FOC43_RS06105 | -
AMID2: amidase | Water + 2-Phenylacetamide => Ammonium + phenylacetate | cytosol | 3.5.1.4 | CCO77_RS04510 or CCO77_RS02525 | -
AMID4: amidase | Acetamide + Water => Acetate + Ammonium | cytosol | 3.5.1.4 | CCO77_RS02525 or CCO77_RS04510 | -
AMID5: amidase | Acrylamide + Water => acrylate + Ammonium | cytosol | 3.5.1.4 | CCO77_RS04510 or CCO77_RS02525 | -
ARGDC: arginine decarboxylase | L-arginine + proton => agmatinium(2+) + Carbon dioxide | cytosol | 4.1.1.19 | speA or CCO77_RS00385 | -
AGMD: Agmantine deiminase | agmatinium(2+) + Water => N-Carbamoylputrescine + Ammonium | cytosol | 3.5.3.12 | CCO77_RS04520 | -
CRTNIH: Creatinine iminohydrolase | creatinine + Water + proton <=> N-Methylhydantoin + Ammonium | cytosol | - | CCO77_RS00570 or ribA or CCO77_RS05865 | -
EHGLAT: L-Erythro-4-Hydroxyglutamate:2-Oxoglutarate Aminotransferase | 2-Oxoglutarate + erythro-4-hydroxy-L-glutamate(1-) => 4-hydroxy-2-oxoglutarate(2-) + L-glutamate | cytosol | 2.6.1.1 | WP_002811488.1 or WP_002790597.1 or CCO77_RS04835 or CCO77_RS00395 | -
GGGABADr: gamma-glutamyl-gamma aminobutyric acid dehydrogenase | gamma-glutamyl-gamma-butyraldehyde + Water + Nicotinamide adenine dinucleotide phosphate <=> gamma-glutamyl-gamma aminobutyric acid + 2 proton + Nicotinamide adenine dinucleotide phosphate - reduced | cytosol | 1.2.1.- | CCO77_RS08165 or WP_002804984.1 | -
GGGABARr: Gamma-glutamyl-gamma aminobutyric acid dehydrogenase, NAD | gamma-glutamyl-gamma-butyraldehyde + Water + Nicotinamide adenine dinucleotide <=> gamma-glutamyl-gamma aminobutyric acid + 2 proton + Nicotinamide adenine dinucleotide - reduced | cytosol | 1.2.1.- | CCO77_RS08165 or WP_002804984.1 | -
GSPMDS: Glutathionylspermidine synthetase | ATP + Reduced glutathione + Spermidine => ADP + Glutathionylspermidine + proton + hydrogenphosphate | cytosol | 6.3.1.8 | WP_002831077.1 | -
MTAN: methylthioadenosine nucleosidase | 5-Methylthioadenosine + Water => 5-Methylthio-D-ribose + Adenine | cytosol | 3.2.2.16 | - | -
P5CRyr: L-ProlineNADP+ 5-oxidoreductase | Nicotinamide adenine dinucleotide phosphate + L-proline <=> 1-Pyrroline-5-carboxylate + 2 proton + Nicotinamide adenine dinucleotide phosphate - reduced | cytosol | 1.5.1.2 | CCO77_RS06385 or WP_002780246.1 | -
PRO1x: L-ProlineNAD+ 5-Oxidoreductase | Nicotinamide adenine dinucleotide + L-proline => 1-Pyrroline-5-carboxylate + 2 proton + Nicotinamide adenine dinucleotide - reduced | cytosol | 1.5.1.2, 1.5.99.8 | WP_002780246.1 or CCO77_RS06385 | -
PROD2: Proline Dehydrogenase | Flavin adenine dinucleotide oxidized + L-proline => 1-Pyrroline-5-carboxylate + Flavin adenine dinucleotide reduced + proton | cytosol | 1.5.-.-, 1.5.99.8 | CCO77_RS03520 | -
PROD3: Proline dehydrogenase (trans-4-Hydroxy-L-proline) | trans-4-hydroxy-L-proline + Flavin adenine dinucleotide oxidized <=> L-1-Pyrroline-3-hydroxy-5-carboxylate + Flavin adenine dinucleotide reduced + proton | cytosol | 1.5.99.8 | CCO77_RS03520 | -
PSCNABT: Spermidine:putrescine 4-aminobutyltransferase | Putrescine + Spermidine <=> trimethylenediaminium + Homospermidine | cytosol | - | WP_002831528.1 | -
UREA: urease | Water + 2 proton + Urea => Carbon dioxide + 2 Ammonium | cytosol | 3.5.1.5 | CCO77_RS04510 | -

Genes: CCO77_RS00735, 887304.3.322_2.peg, WP_002799546.1, CCO77_RS06695, 887304.3.323_7.peg, CCO77_RS04520, WP_002831366.1, FOC43_RS08495, CCO77_RS05420, CCO77_RS05425, CCO77_RS04510, CCO77_RS02525, CCO77_RS07655, FOC43_RS06105, speA, CCO77_RS00385, CCO77_RS00570, ribA, CCO77_RS05865, WP_002811488.1, WP_002790597.1, CCO77_RS04835, CCO77_RS00395, 887304.3.1270.peg, CCO77_RS08165, WP_002804984.1, 887304.3.1486.peg, WP_002831077.1, CCO77_RS06385, WP_002780246.1, CCO77_RS03520, WP_002831528.1